Folate metabolism in Streptococcus mutans TCI 153
Subsystem of AGORA2 Streptococcus mutans TCI 153, a genome-scale metabolic model of Streptococcus mutans TCI 153, version 2.01. It holds 27 reactions and 27 genes.

- chorismate + L-glutamine → 4-amino-4-deoxychorismate + L-glutamate in the cytosol. 4-amino-4-deoxychorismate synthase (EC 2.6.1.85), encoded by K7M_RS0102400 or K7M_RS0102400.
- 4-amino-4-deoxychorismate → 4-Aminobenzoate + H+ + Pyruvate in the cytosol. 4-aminobenzoate synthase (EC 4.1.3.38), encoded by WP_002262547.1.
- 2-Amino-4-hydroxy-6-hydroxymethyl-7,8-dihydropteridine + 4-Aminobenzoate → Dihydropteroate + H2O in the cytosol. dihydropteroate synthase (EC 2.5.1.15), encoded by (WP_002268764.1 or K7M_RS0104340) or aroA.
- ATP + Dihydropteroate + L-glutamate → ADP + 7,8-Dihydrofolate + H+ + phosphate in the cytosol. dihydrofolate synthase (EC 6.3.2.12), encoded by (K7M_RS0104330 or K7M_RS0103790) and (K7M_RS0104330 or K7M_RS0103790 or WP_002261989.1).
- 7,8-Dihydrofolate + NADP+ ⇌ Folate + NADPH in the cytosol. dihydrofolate reductase (EC 1.5.1.3), encoded by I6L88_RS04590 or K7M_RS0104245.
- 7,8-Dihydrofolate + H+ + NADPH ⇌ NADP+ + 5,6,7,8-Tetrahydrofolate in the cytosol. Dihydrofolate Reductase (EC 1.5.1.3), encoded by K7M_RS0104245 or I6L88_RS04590.
- 5-formyltetrahydrofolate(2-) + L-glutamate ⇌ H+ + N-Formyl-L-glutamate + 5,6,7,8-Tetrahydrofolate in the cytosol. 5-Formyltetrahydrofolate:L-glutamate N-formiminotransferase, encoded by WP_032527563.1 or K7M_RS0102150.
- ATP + L-glutamate + 5,6,7,8-Tetrahydrofolate → ADP + H+ + phosphate + Tetrahydrofolyl-[Glu](2) in the cytosol. TetrahydrofolateL-glutamate gamma-ligase (ADP-forming) (EC 6.3.2.17), encoded by (K7M_RS0103790 or K7M_RS0104330) and (K7M_RS0104330 or K7M_RS0103790 or WP_002261989.1).
- ATP + Formate + 5,6,7,8-Tetrahydrofolate → 10-Formyltetrahydrofolate + ADP + phosphate in the cytosol. Formate-Tetrahydrofolate Ligase (EC 6.3.2.17), encoded by I6L88_RS04055 or K7M_RS0104855.
- 10-Formyltetrahydrofolate + ATP + 4 L-glutamate → 10-formyltetrahydrofolate-[Glu](5) + ADP + 3 H2O + H+ + phosphate in the cytosol. Folylpolyglutamate Synthetase (10Fthf) (EC 6.3.2.17), encoded by (K7M_RS0104330 or K7M_RS0103790 or WP_002261989.1) and (K7M_RS0103790 or K7M_RS0104330).
- H2O + 5,10-Methenyltetrahydrofolate ⇌ 10-Formyltetrahydrofolate + H+ in the cytosol. Methenyltetrahydrofolate Cyclohydrolase (EC 3.5.4.9), encoded by (I6L88_RS04055 or K7M_RS0104855) or (K7M_RS0102590 and K7M_RS0102590).
- 5-Formiminotetrahydrofolate + L-glutamate ⇌ N-Formimidoyl-L-glutamate + H+ + 5,6,7,8-Tetrahydrofolate in the cytosol. Glutamate formiminotransferase (EC 2.1.2.5) @ Glutamate formyltransferase, encoded by WP_032527563.1 or K7M_RS0102150.
- Glycine + NAD+ + 5,6,7,8-Tetrahydrofolate → CO2 + 5,10-Methylenetetrahydrofolate + NADH + Ammonium in the cytosol. Glycine Cleavage System (EC 2.1.2.10), encoded by WP_002263127.1 or K7M_RS0100200.
- 5-Methyltetrahydrofolate + NADP+ ⇌ 2 H+ + 5,10-Methylenetetrahydrofolate + NADPH in the cytosol. methylenetetrahydrofolate reductase NADPH2 (EC 1.5.1.20), encoded by K7M_RS0103955.
- 5,10-Methylenetetrahydrofolate + NADP+ ⇌ 5,10-Methenyltetrahydrofolate + NADPH in the cytosol. Methylenetetrahydrofolate Dehydrogenase (NADP) (EC 1.5.1.5), encoded by K7M_RS0102590 and K7M_RS0102590.
- 5-formyltetrahydrofolate(2-) + H+ ⇌ H2O + 5,10-Methenyltetrahydrofolate in the cytosol. aminomethyltransferase, encoded by WP_002263127.1 or K7M_RS0100200.
- N2-Formyl-N1-(5-phospho-D-ribosyl)glycinamide + 2 H+ + 5,6,7,8-Tetrahydrofolate ⇌ N1-(5-Phospho-D-ribosyl)glycinamide + H2O + 5,10-Methenyltetrahydrofolate in the cytosol. rxn03005, encoded by K7M_RS0100200 or WP_002263127.1.
- 2-Amino-4-hydroxy-6-hydroxymethyl-7,8-dihydropteridine diphosphate + 4-Aminobenzoate → Dihydropteroate + Diphosphate in the cytosol. dihydropteroate synthase (EC 2.5.1.15), encoded by (WP_002268764.1 or K7M_RS0104340) or aroA.
- 7,8-dihydroneopterin 3-triphosphate(4-) + 3 H2O → Dihydroneopterin + 2 H+ + 3 phosphate in the cytosol. alkaline phosphatase (Dihydroneopterin) (EC 3.1.3.1), encoded by WP_002261929.1.
- Dihydroneopterin → 2-Amino-4-hydroxy-6-hydroxymethyl-7,8-dihydropteridine + glycolaldehyde in the cytosol. dihydroneopterin aldolase (EC 4.1.2.25), encoded by WP_002279645.1 or K7M_RS0104345.
- 2-Amino-4-hydroxy-6-hydroxymethyl-7,8-dihydropteridine + ATP → 2-Amino-4-hydroxy-6-hydroxymethyl-7,8-dihydropteridine diphosphate + AMP + H+ in the cytosol. 2-amino-4-hydroxy-6-hydroxymethyldihydropteridine diphosphokinase (EC 2.7.6.3), encoded by K7M_RS0104350.
- meso-2,6-Diaminoheptanedioate + H2O + NADP+ ⇌ H+ + L-2-Amino-6-oxopimelate + NADPH + Ammonium in the cytosol. Meso-diaminopimelate D-dehydrogenase (EC 1.4.1.16), encoded by WP_002263849.1.
- 5-formyltetrahydrofolate(2-) + ATP → ADP + 5,10-Methenyltetrahydrofolate + phosphate in the cytosol. 5-Formethyltetrahydrofolate Cyclo-Ligase (EC 6.3.3.2), encoded by (WP_002268013.1 or K7M_RS0101385) or WP_002263214.1.
- GTP + H2O → Formamidopyrimidine nucleoside triphosphate in the cytosol. GTP 7, 8-8, 9-Dihydrolase (EC 3.5.4.16), encoded by K7M_RS0104335.
- Formamidopyrimidine nucleoside triphosphate + H2O → 2,5-Diaminopyrimidine nucleoside triphosphate + Formate + H+ in the cytosol. Formamidopyrimidine Nucleoside Triphosphate 7, 8-8, 9-Dihydrolase (EC 3.5.4.16), encoded by K7M_RS0104335.
- 2,5-Diaminopyrimidine nucleoside triphosphate → 2,5-Diamino-6-(5-triphosphoryl-3,4-trihydroxy-2-oxopentyl)- amino-4-oxopyrimidine in the cytosol. GTP 7, 8-8, 9-Dihydrolase (EC 3.5.4.16), encoded by K7M_RS0104335.
- 7,8-dihydroneopterin 3-triphosphate(4-) + H2O → 2,5-Diamino-6-(5-triphosphoryl-3,4-trihydroxy-2-oxopentyl)- amino-4-oxopyrimidine in the cytosol. 2-Amino-4-Hydroxy-6- (Erythro-1, 2, 3-Trihydroxypropyl) Dihydropteridine Triphosphate 7, 8-8, 9-Dihydrolase (EC 3.5.4.16), encoded by K7M_RS0104335.